One subsystem of Path2Models BMID000000141234, a genome-scale metabolic model of Thermoanaerobacter tengcongensis (strain DSM 15242 / JCM 11007 / NBRC 100824 / MB4): 8 reactions and 6 genes.
The model assigns no subsystems; reactions are grouped by the KEGG pathway of their KEGG reaction, so a group may be only a fragment of its pathway. Arrows are two-way because the pipeline did not curate directions.

reaction | equation | compartment | EC | gene rule | PMID
Butanoyl-CoA:oxygen 2-oxidoreductase | H(+) + crotonoyl-CoA(4-) + FADH2 <-> H(+) + butanoyl-CoA + FAD | intracellular | 1.3.3.6, 1.3.8.1, 1.3.8.7, 1.3.99.-, 1.3.99.2, 1.3.99.3 | TTE0545 | -
butanoyl-CoA:acetyl-CoA C-butanoyltransferase | CoA + 3-oxohexanoyl-CoA <-> acetyl-CoA(4-) + butanoyl-CoA | intracellular | 2.3.1.155, 2.3.1.16, 2.3.1.9 | TTE0549 | -
Acetyl-CoA:acetyl-CoA C-acetyltransferase | CoA + acetoacetyl-CoA(4-) <-> 2 acetyl-CoA(4-) | intracellular | 2.3.1.16, 2.3.1.9 | TTE0549 | -
Hexanoyl-CoA:(acceptor) 2,3-oxidoreductase | H(+) + FADH2 + trans-hex-2-enoyl-CoA <-> H(+) + hexanoyl-CoA + FAD | intracellular | 1.3.3.6, 1.3.8.1, 1.3.8.7, 1.3.8.8, 1.3.99.-, 1.3.99.13, 1.3.99.2, 1.3.99.3 | TTE0545 | -
primary_alcohol:NAD+ oxidoreductase | H(+) + NADH(2-) + aldehyde <-> NAD(+) + a primary alcohol | intracellular | 1.1.1.1, 1.1.1.71 | TTE0696 | -
(S)-3-Hydroxybutanoyl-CoA:NAD+ oxidoreductase | H(+) + NADH(2-) + acetoacetyl-CoA(4-) <-> (S)-3-hydroxybutanoyl-CoA(4-) + NAD(+) | intracellular | 1.1.1.157, 1.1.1.211, 1.1.1.35 | TTE0548 | -
(S)-3-Hydroxybutanoyl-CoA hydro-lyase | H2O + crotonoyl-CoA(4-) <-> (S)-3-hydroxybutanoyl-CoA(4-) | intracellular | 4.2.1.-, 4.2.1.116, 4.2.1.17, 4.2.1.55 | TTE0544 | -
Palmitate:CoA ligase (AMP-forming) | diphosphate(3-) + AMP + palmitoyl-CoA <-> palmitate + CoA + ATP | intracellular | 6.2.1.12, 6.2.1.3 | TTE1960 | -

Subsystem: Fatty acid degradation